Valine, leucine and isoleucine degradation in Ruminococcaceae bacterium UBA1821 / [Clostridium] sp. CAG:678 (metagenomic species pangenome msp_0762)
Subsystem of Gut microbiome atlas model msp_0762, a genome-scale metabolic model of Ruminococcaceae bacterium UBA1821 / [Clostridium] sp. CAG:678 (metagenomic species pangenome msp_0762). It holds 5 reactions.
The model file names no subsystems; reactions are grouped by the subsystem or pathway that their identifiers have in BiGG, VMH, KEGG or MetaCyc, so a group may be only a fragment of its pathway.

- 2-Oxoglutarate + L-Leucine <-> L-Glutamate + 4MOP in the cytosol. L-Leucine:2-oxoglutarate aminotransferase (EC 2.6.1.42, 2.6.1.6, 2.6.1.67), no gene assigned.
- 2-Oxoglutarate + L-Valine <-> L-Glutamate + 3-Methyl-2-oxobutanoate in the cytosol. L-Valine:2-oxoglutarate aminotransferase (EC 2.6.1.42, 2.6.1.6), no gene assigned.
- 2-Oxoglutarate + L-Isoleucine <-> L-Glutamate + 3MOP in the cytosol. L-Isoleucine:2-oxoglutarate aminotransferase (EC 2.6.1.42), no gene assigned.
- ATP + Propionyl-CoA + H2CO3 -> ADP + Phosphate + H+ + D-methylmalonyl-CoA in the cytosol. Propanoyl-CoA:carbon-dioxide ligase (ADP-forming) (EC 6.4.1.3), no gene assigned.
- ATP + H2CO3 + Dimethylacryloyl-CoA <-> ADP + Phosphate + H+ + 3-Methylglutaconyl-CoA in the cytosol. 3-Methylcrotonoyl-CoA:carbon-dioxide ligase (ADP-forming) (EC 6.4.1.4), no gene assigned.